Gut microbiome atlas model msp_0092: Propanoate metabolism
Organism: Sutterella wadsworthensis 1 (metagenomic species pangenome msp_0092)
10 reactions.
The model file names no subsystems; reactions are grouped by the subsystem or pathway that their identifiers have in BiGG, VMH, KEGG or MetaCyc, so a group may be only a fragment of its pathway.

1. Propinol adenylate:CoA ligase (AMP-forming), EC 6.2.1.1, 6.2.1.17
   CoA + Propionyladenylate => AMP + Propionyl-CoA  (cytosol)

2. acetyl-CoA:phosphate acetyltransferase, EC 2.3.1.8
   Phosphate + H+ + Propionyl-CoA <=> CoA + Propionyl phosphate  (cytosol)

3. ATP:acetate phosphotransferase, EC 2.7.2.1, 2.7.2.15
   ADP + Propionyl phosphate => ATP + H+ + Propionate  (cytosol)

4. Propanoyl-CoA:(acceptor) 2,3-oxidoreductase, EC 1.3.99.3
   Propionyl-CoA + Electron-transferring flavoprotein <=> Acrylyl-CoA + Reduced electron-transferring flavoprotein  (cytosol)

5. 2-oxobutanoate:ferredoxin 2-oxidoreductase (CoA-propanoylating), EC 1.2.7.1, 1.2.7.2
   CoA + 2-Oxobutyrate + 2 Oxidizedferredoxin <=> CO2 + 2 H+ + Propionyl-CoA + 2 Reducedferredoxin  (cytosol)

6. 2-Hydroxybutyrate:NAD+ oxidoreductase, EC 1.1.1.27
   NADH + H+ + 2-Oxobutyrate => NAD + 2-Hydroxybutyrate  (cytosol)

7. Propanoate:CoA ligase (AMP-forming), EC 6.2.1.1, 6.2.1.17
   PPi + Propionyladenylate => ATP + H+ + Propionate  (cytosol)

8. Acetoacetyl-CoA:acetate CoA-transferase, EC 2.8.3.8
   Acetate + Acetoacetyl-CoA <=> Acetyl-CoA + Acetoacetate  (cytosol)

9. 2-Hydroxybutane-1,2,3-tricarboxylate hydro-lyase, EC 4.2.1.79
   2-Methylcitrate <=> H2O + cis-2-Methylaconitate  (cytosol)

10. Acetyl-CoA:formate C-acetyltransferase, EC 2.3.1.54
   CoA + 2-Oxobutyrate => Formate + Propionyl-CoA  (cytosol)